One subsystem of AGORA2 Cronobacter sakazakii ATCC BAA 894, a genome-scale metabolic model of Cronobacter sakazakii ATCC BAA 894, version 2.01: 4 reactions and 6 genes.

reaction | equation | compartment | EC | gene rule | PMID
Dimethylallyltranstransferase | Dimethylallyl diphosphate + Isopentenyl diphosphate => Geranyl diphosphate + Diphosphate | cytosol | 2.5.1.1 | g.683.peg.2689 and g.683.peg.1085 and (g.683.peg.2556 or g.683.peg.2443) and g.683.peg.1085 | -
Geranyltranstransferase | Geranyl diphosphate + Isopentenyl diphosphate => Farnesyl diphosphate + Diphosphate | cytosol | 2.5.1.10 | (g.683.peg.2689 and g.683.peg.1085 and (g.683.peg.2443 or g.683.peg.2556) and g.683.peg.1085) or g.683.peg.1085 | -
Farnesyltranstransferase | Farnesyl diphosphate + Isopentenyl diphosphate => 2-trans,6-trans,10-trans-geranylgeranyl diphosphate(3-) + Diphosphate | cytosol | 2.5.1.29 | (g.683.peg.2556 or g.683.peg.2443) or g.683.peg.2689 or g.683.peg.2589 | -
Farnesyltranstransferase (Trans, Trans, Cis-Geranylgeranyl Diphosphate-Generating) | Farnesyl diphosphate + Isopentenyl diphosphate => Diphosphate + trans,trans,cis-Geranylgeranyl diphosphate | cytosol | 2.5.1.- | g.683.peg.1395 | -

Subsystem: Cholesterol metabolism